Organism: Saccharomyces cerevisiae
Category: Metabolic

Description
The biosynthesis of cardiolipin (CL) begins in the endoplasmic reticulum. Glycerone phosphate interacts with an NADPH resulting in the release of NADP and glycerol 3-phosphate. Glycerol 3-phosphate reacts with glycerol-3-phosphate O-acyltransferase resulting in the release of 1-acyl-sn-glycerol 3-phosphate (lysophosphatidic acid or LysoPA). The resulting compound reacts with an acyl-CoA via lysophosphatidate acyltransferase, resulting in the release of a phosphatidic acid (PA or 1,2-diacyl-sn-glycerol 3-phosphate). Phosphatidic acid is transported to the mitochondrial outer membrane. Once in, it gets transported into the mitochondrial inner membrane. The phosphatidic acid reacts with cytidine triphosphate through a phosphatidate cytidyltransferase resulting in the release of a CDP-diacylglycerol (CDP-DG). The resulting compound reacts with a glycerol 3-phosphate through a CDP-diacylglycerol-glycerol-3-phosphate 3-phosphatidyltransferase resulting in the release of cytidine monophosphate and phosphatidylglycerophosphate (PGP). PGP reacts with phosphatidylglycerophosphatase GEP4 resulting in the release of phosphatidylglycerol (PG). PG reacts with a CDP-DG through a cardiolipin synthase resulting in the release of CL and cytidine monophosphate. Cardiolipin remodelling begins with the removal of an acyl chain to form 1-monolysocardiolipin (1-MLCL) via the lipase Cld1p. This is followed by the enzyme Taz1p transferring an acyl chain from a phospholipid (e.g. phosphatidylcholine) to reform cardiolipin.

Reactions and transport
1. Hydrogen Ion + Glycerone phosphate + NADPH => NADP + Glycerol 3-phosphate
2. (2E)-Hexadecenoyl-CoA + Glycerol 3-phosphate => Coenzyme A + 1-palmitoylglycerol 3-phosphate; catalyst: Glycerol-3-phosphate O-acyltransferase (GPT2, SCT1)
3. Palmityl-CoA + 1-palmitoylglycerol 3-phosphate => Coenzyme A + PA(12:0/14:1(11Z)); catalyst: oleoyl-CoA: lysophosphatidate acyltransferase (LOA1, ALE1, TGL4, SLC1, TGL5)
4. Transport: PA(12:0/14:1(11Z)) [Endoplasmic Reticulum] => PA(12:0/14:1(11Z)) [Mitochondrial Outer Membrane]; transporter: ERMES COMPLEX (MMM1, MDM12, MDM10, MDM34)
5. Transport: PA(12:0/14:1(11Z)) [Mitochondrial Outer Membrane] => PA(12:0/14:1(11Z)) [Inner Membrane]; transporter: Ups1/Mdm35p heterodimer (UPS1, MDM35)
6. PA(12:0/14:1(11Z)) + Cytidine triphosphate + Hydrogen Ion => CDP-DG(12:0/14:1(11Z)) + Pyrophosphate; catalyst: Phosphatidate cytidylyltransferase (CDS1, TAM41); EC 2.7.7.41
7. CDP-DG(12:0/14:1(11Z)) + Glycerol 3-phosphate => Cytidine monophosphate + PGP(16:0/16:0) + Hydrogen Ion; catalyst: CDP-diacylglycerol--glycerol-3-phosphate 3-phosphatidyltransferase (PGS1); EC 2.7.8.5
8. Water + PGP(16:0/16:0) => PG(16:0/16:0) + Phosphate; catalyst: Phosphatidylglycerophosphatase GEP4, mitochondrial (GEP4); EC 3.1.3.27
9. PG(16:0/16:0) + CDP-DG(15:1(9Z)/29:0) => Cytidine monophosphate + Hydrogen Ion + CL(12:0/14:1(11Z)/15:1(9Z)/29:0); catalyst: Cardiolipin synthase (CMP-forming) (CRD1); EC 2.7.8.41
10. CL(12:0/14:1(11Z)/15:1(9Z)/29:0) => CL(12:0/14:1(11Z)/15:1(9Z)/29:0) (the change is not specified)
11. CL(12:0/14:1(11Z)/15:1(9Z)/29:0) => 1-MLCL(0:0/16:0/16:0/16:0); catalyst: lipase Cldp1 (CENPK1137D_3078)
12. 1-MLCL(0:0/16:0/16:0/16:0) => 2-MLCL(16:0/16:0/16:0/0:0)
13. 2-MLCL(16:0/16:0/16:0/0:0) => 2-MLCL(16:0/16:0/16:0/0:0) (the change is not specified)
14. 2-MLCL(16:0/16:0/16:0/0:0) => CL(12:0/14:1(11Z)/15:1(9Z)/29:0); catalyst: transacylase Taz1p (CENPK1137D_1833)

Proteins
Glycerol-3-phosphate O-acyltransferase 2 (GPT2, P36148); Glycerol-3-phosphate O-acyltransferase 1 (SCT1, P32784); acyl-CoA:lyso-phospholipid acyltransferase (ALE1, Q08548); Probable 1-acyl-sn-glycerol-3-phosphate acyltransferase (SLC1, P33333); Lipase 4 (TGL4, P36165); Lysophosphatidic acid:oleoyl-CoA acyltransferase 1 (LOA1, Q06508); Lipase 5 (TGL5, Q12043); CDP-diacylglycerol--glycerol-3-phosphate 3-phosphatidyltransferase (PGS1, P25578); Phosphatidate cytidylyltransferase, mitochondrial (TAM41, P53230); Phosphatidylglycerophosphatase GEP4, mitochondrial (GEP4, P38812); Protein UPS1, mitochondrial (UPS1, Q05776); Mitochondrial distribution and morphology protein 34 (MDM34, P53083); Phosphatidate cytidylyltransferase (CDS1, P38221); Mitochondrial distribution and morphology protein 35 (MDM35, O60200); Maintenance of mitochondrial morphology protein 1 (MMM1, P41800); Mitochondrial distribution and morphology protein 10 (MDM10, P18409); Mitochondrial distribution and morphology protein 12 (MDM12, Q92328); Cardiolipin synthase (CMP-forming) (CRD1, Q07560); lipase Cldp1 (CENPK1137D_3078, N1P9W4); transacylase Taz1p (CENPK1137D_1833, N1NWI7)

Metabolites
(2E)-Hexadecenoyl-CoA; 1-MLCL(0:0/16:0/16:0/16:0); 1-palmitoylglycerol 3-phosphate; 2-MLCL(16:0/16:0/16:0/0:0); CDP-DG(12:0/14:1(11Z)); CDP-DG(15:1(9Z)/29:0); CL(12:0/14:1(11Z)/15:1(9Z)/29:0); Coenzyme A; Cytidine monophosphate; Cytidine triphosphate; Glycerol 3-phosphate; Glycerone phosphate; Hydrogen Ion; NADP; NADPH; PA(12:0/14:1(11Z)); PG(16:0/16:0); PGP(16:0/16:0); Palmityl-CoA; Phosphate; Pyrophosphate; Water

Pathway: Cardiolipin Biosynthesis CL(12:0/14:1(11Z)/15:1(9Z)/29:0) (SMP0005618, PW006416)